Path2Models BMID000000140316: Alanine, aspartate and glutamate metabolism
Organism: Bartonella bacilliformis (strain ATCC 35685 / KC583)
19 reactions and 28 genes.
The model assigns no subsystems; reactions are grouped by the KEGG pathway of their KEGG reaction, so a group may be only a fragment of its pathway. Arrows are two-way because the pipeline did not curate directions.

reaction | equation | compartment | EC | gene rule | PMID
5-phosphoribosylamine:diphosphate phospho-alpha-D-ribosyltransferase (glutamate-amidating) | H2O + L-glutamine zwitterion + 5-phosphoribosyl diphosphate <-> diphosphate(3-) + 5-phosphonato-D-ribosylaminium(1-) + L-glutamate | intracellular | 2.4.2.14 | purF [BARBAKC583_0486] or MetaCyc_GHRY_486_MONOMER | -
hydrogen-carbonate:L-glutamine amido-ligase (ADP-forming, carbamate-phosphorylating) | H2O + 2 ATP + L-glutamine zwitterion + bicarbonate <-> 2 H(+) + carbamoyl phosphate(2-) + 2 ADP + L-glutamate + phosphate | intracellular | 6.3.5.5 | carA [BARBAKC583_0972] or carB [BARBAKC583_0975] or MetaCyc_GHRY_973_MONOMER or MetaCyc_GHRY_976_MONOMER | -
carbamoyl-phosphate:L-aspartate carbamoyltransferase | H(+) + N-carbamoyl-L-aspartate(2-) + phosphate <-> carbamoyl phosphate(2-) + L-aspartate(1-) | intracellular | 2.1.3.2 | BARBAKC583_RS04100 [BARBAKC583_0839] or MetaCyc_GHRY_840_MONOMER | -
IMP:L-aspartate ligase (GDP-forming) | H(+) + IMP(2-) + L-aspartate(1-) + GTP <-> 2 H(+) + GDP(2-) + N(6)-(1,2-dicarboxylatoethyl)-AMP(4-) + phosphate | intracellular | 6.3.4.4 | BARBAKC583_RS01380 [BARBAKC583_0285] or MetaCyc_GHRY_285_MONOMER | -
N6-(1,2-dicarboxyethyl)AMP AMP-lyase (fumarate-forming) | AMP + fumarate(2-) <-> N(6)-(1,2-dicarboxylatoethyl)-AMP(4-) | intracellular | 4.3.2.2 | purB [BARBAKC583_0857] or MetaCyc_GHRY_858_MONOMER | -
L-Asparagine amidohydrolase | NH4(+) + L-aspartate(1-) <-> L-asparagine zwitterion + H2O | intracellular | 3.5.1.1, 3.5.1.38, 3.5.5.4 | BARBAKC583_RS06150 [BARBAKC583_1262] or MetaCyc_GHRY_1263_MONOMER | -
L-aspartate:ammonia ligase (AMP-forming) | H(+) + diphosphate(3-) + AMP + L-asparagine zwitterion <-> NH4(+) + ATP + L-aspartate(1-) | intracellular | 6.3.1.1, 6.3.5.4 | BARBAKC583_RS06150 [BARBAKC583_1262] | -
L-Aspartate:2-oxoglutarate aminotransferase | oxaloacetate + L-glutamate <-> 2-oxoglutarate + L-aspartate(1-) | intracellular | 2.6.1.1 | BARBAKC583_RS04725 [BARBAKC583_0979] or MetaCyc_GHRY_979_MONOMER | -
L-glutamate:NAD+ oxidoreductase (deaminating) | H2O + NAD(+) + L-glutamate <-> H(+) + NADH(2-) + NH4(+) + 2-oxoglutarate | intracellular | 1.4.1.2, 1.4.1.3, 1.4.1.4 | BARBAKC583_RS00335 [BARBAKC583_0066] or BARBAKC583_RS04725 [BARBAKC583_0979] or MetaCyc_GHRY_66_MONOMER | -
L-glutamate:NAD+ oxidoreductase (transaminating) | H(+) + NADH(2-) + 2-oxoglutarate + L-glutamine zwitterion <-> NAD(+) + 2 L-glutamate | intracellular | 1.4.1.14 | BARBAKC583_RS00335 [BARBAKC583_0066] or BARBAKC583_RS04725 [BARBAKC583_0979] | -
L-Glutamate:ammonia ligase (ADP-forming) | H(+) + L-glutamine zwitterion + ADP + phosphate <-> NH4(+) + ATP + L-glutamate | intracellular | 6.3.1.2 | BARBAKC583_RS01425 [BARBAKC583_0295] or glnA [BARBAKC583_0733] or MetaCyc_GHRY_295_MONOMER or MetaCyc_GHRY_733_MONOMER | -
L-glutamine:D-fructose-6-phosphate isomerase (deaminating) | L-glutamine zwitterion + beta-D-fructofuranose 6-phosphate(2-) <-> 2-ammonio-2-deoxy-D-glucopyranose 6-phosphate(1-) + L-glutamate | intracellular | 2.6.1.16 | glmS [BARBAKC583_0755] or MetaCyc_GHRY_755_MONOMER | -
L-Glutamine amidohydrolase | H2O + L-glutamine zwitterion <-> NH4(+) + L-glutamate | intracellular | 1.4.1.13, 1.4.7.1, 3.5.1.2, 3.5.1.38, 4.3.3.6, 6.3.5.4, 6.3.5.5 | BARBAKC583_RS01425 [BARBAKC583_0295] or glnA [BARBAKC583_0733] or MetaCyc_GHRY_973_MONOMER or MetaCyc_GHRY_976_MONOMER | -
L-aspartate:L-glutamine amido-ligase (AMP-forming) | H2O + ATP + L-glutamine zwitterion + L-aspartate(1-) <-> H(+) + diphosphate(3-) + AMP + L-asparagine zwitterion + L-glutamate | intracellular | 6.3.5.4 | BARBAKC583_RS06150 [BARBAKC583_1262] | -
L-Glutamate:NADP+ oxidoreductase (transaminating) | H(+) + 2-oxoglutarate + L-glutamine zwitterion + NADPH <-> NADP(+) + 2 L-glutamate | intracellular | 1.4.1.13 | BARBAKC583_RS00335 [BARBAKC583_0066] or BARBAKC583_RS04725 [BARBAKC583_0979] | -
L-Glutamate:NADP+ oxidoreductase (deaminating) | H2O + NADP(+) + L-glutamate <-> H(+) + NH4(+) + 2-oxoglutarate + NADPH | intracellular | 1.4.1.13, 1.4.1.2, 1.4.1.3, 1.4.1.4 | BARBAKC583_RS00335 [BARBAKC583_0066] or BARBAKC583_RS04725 [BARBAKC583_0979] | -
L-Alanine:2-oxoglutarate aminotransferase | pyruvate + L-glutamate <-> 2-oxoglutarate + L-alanine zwitterion | intracellular | 2.6.1.2 | BARBAKC583_RS04725 [BARBAKC583_0979] | -
L-Citrulline:L-aspartate ligase (AMP-forming) | H(+) + diphosphate(3-) + AMP + (N(omega)-L-arginino)succinate(1-) <-> L-citrulline zwitterion + ATP + L-aspartate(1-) | intracellular | 6.3.4.5 | BARBAKC583_RS06625 [BARBAKC583_1361] or MetaCyc_GHRY_1362_MONOMER | -
2-(Nomega-L-arginino)succinate arginine-lyase (fumarate-forming) | L-argininium(1+) + fumarate(2-) <-> (N(omega)-L-arginino)succinate(1-) | intracellular | 4.3.2.1 | argH [BARBAKC583_0054] or MetaCyc_GHRY_54_MONOMER | -

Genes: purF, MetaCyc_GHRY_486_MONOMER, purB, MetaCyc_GHRY_858_MONOMER, BARBAKC583_RS01380, MetaCyc_GHRY_285_MONOMER, carA, carB, MetaCyc_GHRY_973_MONOMER, MetaCyc_GHRY_976_MONOMER, BARBAKC583_RS04100, MetaCyc_GHRY_840_MONOMER, BARBAKC583_RS06150, MetaCyc_GHRY_1263_MONOMER, BARBAKC583_RS04725, MetaCyc_GHRY_979_MONOMER, BARBAKC583_RS06625, MetaCyc_GHRY_1362_MONOMER, argH, MetaCyc_GHRY_54_MONOMER, BARBAKC583_RS00335, MetaCyc_GHRY_66_MONOMER, BARBAKC583_RS01425, glnA, MetaCyc_GHRY_295_MONOMER, MetaCyc_GHRY_733_MONOMER, glmS, MetaCyc_GHRY_755_MONOMER